Pathway: Mycolic acid biosynthesis - Edwardsiella sp. EA181011
KEGG pathway edw00074
Organism: Edwardsiella sp. EA181011 (Prokaryotes > Bacteria > Enterobacteria > Edwardsiella)
Projected from a reference pathway through KEGG orthologs, so not all of it need apply to this organism.
Only part of this genome's gene assignments is listed here.
Class: Metabolism > Lipid metabolism

Mycolic acids are alpha-alkyl, beta-hydroxy long-chain fatty acids, which are essential components of the cell walls of mycobacteria and related bacteria such as Nocardia and Rhodococcus. The structures of mycolic acids are composed of a meromycolic chain and an alpha-branch. Functional groups and carbon chain lengths vary depending on the genus, species and strain levels of bacteria. Corynebacteria also synthesize mycolic acids, called corynomycolic acids, which are shorter and less modified than mycobacterial mycolic acids. In mycobacteria, the biosynthetic pathway starts with de novo synthesis and elongation of fatty acids by FAS I and FAS II, respectively. FAS II products undergo further elongation, desaturation and modification to produce meromycolic acids, while carboxylation of very-long-chain acyl-CoA further elongated by FAS I yields carboxyacyl-CoA (alpha-branch). Mycolic beta-ketoester formed by condensation of the activated meromycolic chain and the carboxylated acyl chain, upon reduction, leads to the mature mycolate, TMM (trehalose monomycolate). Mycolyltransferase (Ag85) then catalyzes the transfer of a mycolate from TMM to the cell wall arabinogalactan and to other TMMs to form mAGP and TDM (trehalose dimycolate), respectively.

Reactions:
Malonyl-CoA + Acyl-carrier protein => Malonyl-[acyl-carrier protein]. Malonyl-CoA + Acyl-carrier protein <=> CoA + Malonyl-[acyl-carrier protein] (R01626, EC 2.3.1.39). Catalysed by [acyl-carrier-protein] S-malonyltransferase: QY76_09740.
Apo-[acyl-carrier protein] => Acyl-carrier protein. CoA + Apo-[acyl-carrier protein] <=> Adenosine 3',5'-bisphosphate + Acyl-carrier protein (R01625, EC 2.7.8.7). Catalysed by holo-[acyl-carrier protein] synthase: acpS (QY76_06925); enterobactin synthetase component D / holo-[acyl-carrier protein] synthase: QY76_10140.
